Glutamate metabolism in Staphylococcus epidermidis NIHLM070
Subsystem of AGORA2 Staphylococcus epidermidis NIHLM070, a genome-scale metabolic model of Staphylococcus epidermidis NIHLM070, version 2.01. It holds 7 reactions and 7 genes.

- 1-Pyrroline-5-carboxylate + 2 Water + Nicotinamide adenine dinucleotide → L-glutamate + proton + Nicotinamide adenine dinucleotide - reduced in the cytosol. 1-pyrroline-5-carboxylate dehydrogenase (EC 1.5.1.12), encoded by Staphylococcus_epidermidis_NIHLM070__.RAST.CDS.79.
- ATP + L-glutamate + Ammonium → ADP + L-glutamine + proton + hydrogenphosphate in the cytosol. Glutamine Synthetase (EC 6.3.1.2), encoded by Staphylococcus_epidermidis_NIHLM070__.RAST.CDS.420.
- 2 L-glutamate + Nicotinamide adenine dinucleotide phosphate ⇌ 2-Oxoglutarate + L-glutamine + proton + Nicotinamide adenine dinucleotide phosphate - reduced in the cytosol. L-Glutamate:NADP+ oxidoreductase (transaminating) (EC 1.4.1.13), encoded by Staphylococcus_epidermidis_NIHLM070__.RAST.CDS.1489 and Staphylococcus_epidermidis_NIHLM070__.RAST.CDS.1488.
- 2-Oxoglutarate + D-alanine ⇌ D-Glutamate + Pyruvate in the cytosol. D-alanine transaminase (EC 2.6.1.21), encoded by Staphylococcus_epidermidis_NIHLM070__.RAST.CDS.1044.
- D-Glutamate ⇌ L-glutamate in the cytosol. glutamate racemase (EC 5.1.1.3), encoded by Staphylococcus_epidermidis_NIHLM070__.RAST.CDS.267.
- L-glutamate + Water + Nicotinamide adenine dinucleotide → 2-Oxoglutarate + proton + Nicotinamide adenine dinucleotide - reduced + Ammonium in the cytosol. glutamate dehydrogenase (NAD) (EC 1.4.1.4), encoded by Staphylococcus_epidermidis_NIHLM070__.RAST.CDS.1985.
- L-Glutamate 5-semialdehyde + Water + Nicotinamide adenine dinucleotide → L-glutamate + 2 proton + Nicotinamide adenine dinucleotide - reduced in the cytosol. 1-pyrroline-5-carboxylate dehydrogenase (EC 1.5.1.12), encoded by Staphylococcus_epidermidis_NIHLM070__.RAST.CDS.79.

Genes: Staphylococcus_epidermidis_NIHLM070__.RAST.CDS.1044, Staphylococcus_epidermidis_NIHLM070__.RAST.CDS.420, Staphylococcus_epidermidis_NIHLM070__.RAST.CDS.1985, Staphylococcus_epidermidis_NIHLM070__.RAST.CDS.1489, Staphylococcus_epidermidis_NIHLM070__.RAST.CDS.1488, Staphylococcus_epidermidis_NIHLM070__.RAST.CDS.267, Staphylococcus_epidermidis_NIHLM070__.RAST.CDS.79